pyruvate fermentation to acetone in an organism or community that the file does not name
Subsystem of F_prausnitzii_A2165 (cumbof/muODE), a genome-scale metabolic model of an organism or community that the file does not name. It holds 21 reactions and 1 gene.

1. Succinyl-CoA:acetyl-CoA C-acyltransferase (rxn00598_c0), EC 2.3.1.16, 2.3.1.9
   CoA + 3-Oxoadipyl-CoA → Acetyl-CoA + Succinyl-CoA  (cytosol)
   Genes: CP022479_1_355
   KEGG R00829; MetaNetX MNXR94967

2. Acetyl-CoA:acetyl-CoA C-acetyltransferase (rxn00178_c0), EC 2.3.1.16, 2.3.1.9
   2 Acetyl-CoA ⇌ CoA + Acetoacetyl-CoA  (cytosol)
   Genes: CP022479_1_355
   KEGG R00238; MetaNetX MNXR95194

3. acetyl-CoA:propanoyl-CoA 2-C-acetyltransferase (rxn00676_c0), EC 2.3.1.16, 2.3.1.9
   Acetyl-CoA + Propionyl-CoA ⇌ CoA + 2-Methylacetoacetyl-CoA  (cytosol)
   Genes: CP022479_1_355
   KEGG R00927; MetaNetX MNXR95195

4. butanoyl-CoA:acetyl-CoA C-butanoyltransferase (rxn00874_c0), EC 2.3.1.16, 2.3.1.9
   Acetyl-CoA + Butyryl-CoA ⇌ CoA + 3-Oxohexanoyl-CoA  (cytosol)
   Genes: CP022479_1_355
   KEGG R01177; MetaNetX MNXR95196

5. Octanoyl-CoA:acetyl-CoA C-acyltransferase (rxn02680_c0), EC 2.3.1.16, 2.3.1.9
   Acetyl-CoA + Octanoyl-CoA ⇌ CoA + 3-Oxodecanoyl-CoA  (cytosol)
   Genes: CP022479_1_355
   KEGG R03778; MetaNetX MNXR95198

6. myristoyl-CoA:acetylCoA C-myristoyltransferase (rxn02804_c0), EC 2.3.1.16, 2.3.1.9
   Acetyl-CoA + Myristoyl-CoA ⇌ CoA + 3-Oxopalmitoyl-CoA  (cytosol)
   Genes: CP022479_1_355
   KEGG R03991; MetaNetX MNXR95203

7. Decanoyl-CoA:acetyl-CoA C-acyltransferase (rxn03243_c0), EC 2.3.1.16, 2.3.1.9
   Acetyl-CoA + Decanoyl-CoA ⇌ CoA + 3-Oxododecanoyl-CoA  (cytosol)
   Genes: CP022479_1_355
   KEGG R04742; MetaNetX MNXR95200

8. Hexanoyl-CoA:acetyl-CoA C-acyltransferase (rxn03248_c0), EC 2.3.1.16, 2.3.1.9
   Acetyl-CoA + Hexanoyl-CoA ⇌ CoA + 3-Oxooctanoyl-CoA  (cytosol)
   Genes: CP022479_1_355
   KEGG R04747; MetaNetX MNXR109092

9. rxn03796 (rxn03796_c0), EC 2.3.1.16, 2.3.1.9
   CoA + Benzoyl acetyl-CoA ⇌ H+ + Acetyl-CoA + Benzoyl-CoA  (cytosol)
   Genes: CP022479_1_355
   KEGG R05506; MetaNetX MNXR109642

10. Acyl-CoA:acetyl-CoA C-acyltransferase (rxn05831_c0), EC 2.3.1.16, 2.3.1.9
   Acetyl-CoA + Acyl-CoA ⇌ CoA + 3-Oxoacyl-CoA  (cytosol)
   Genes: CP022479_1_355
   KEGG R00391; MetaNetX MNXR100928

11. pyruvate ferredoxin oxidoreductase (rxn05938_c0), EC 1.2.7.1
   H+ + CO2 + Acetyl-CoA + 2 Reducedferredoxin ⇌ Pyruvate + CoA + 2 Oxidizedferredoxin  (cytosol)

12. Lauroyl-CoA:acetyl-CoA C-acyltransferase (rxn06510_c0), EC 2.3.1.16, 2.3.1.9
   Acetyl-CoA + Lauroyl-CoA ⇌ CoA + 3-Oxotetradecanoyl-CoA  (cytosol)
   Genes: CP022479_1_355
   KEGG R03858; MetaNetX MNXR95201

13. rxn07681 (rxn07681_c0), EC 2.3.1.16, 2.3.1.9
   Acetyl-CoA + OPC6-CoA ⇌ CoA + 3-Oxo-OPC8-CoA  (cytosol)
   Genes: CP022479_1_355
   KEGG R07891; MetaNetX MNXR111474

14. rxn07685 (rxn07685_c0), EC 2.3.1.16, 2.3.1.9
   Acetyl-CoA + OPC4-CoA ⇌ CoA + 3-Oxo-OPC6-CoA  (cytosol)
   Genes: CP022479_1_355
   KEGG R07895; MetaNetX MNXR111478

15. rxn07689 (rxn07689_c0), EC 2.3.1.16, 2.3.1.9
   Acetyl-CoA + (+)-7-Isojasmonic acid CoA ⇌ CoA + 3-Oxo-OPC4-CoA  (cytosol)
   Genes: CP022479_1_355
   KEGG R07899; MetaNetX MNXR111482

16. rxn07727 (rxn07727_c0), EC 2.3.1.16, 2.3.1.9
   Acetyl-CoA + (4Z,7Z,10Z,13Z,16Z,19Z)-Docosahexaenoyl-CoA ⇌ CoA + (6Z,9Z,12Z,15Z,18Z,21Z)-3-Oxotetracosahexa-6,9,12,15,18,21-enoyl-CoA  (cytosol)
   Genes: CP022479_1_355
   KEGG R07937; MetaNetX MNXR111520

17. rxn07743 (rxn07743_c0), EC 2.3.1.16, 2.3.1.9
   Acetyl-CoA + (4Z,7Z,10Z,13Z,16Z)-Docosapentaenoyl-CoA ⇌ CoA + (6Z,9Z,12Z,15Z,18Z)-3-Oxotetracosapenta-6,9,12,15,18-enoyl-CoA  (cytosol)
   Genes: CP022479_1_355
   KEGG R07953; MetaNetX MNXR111536

18. 7-methyl-3-oxo-6-octenoyl-CoA:acetyl-CoA C-acyltransferase (rxn07880_c0), EC 2.3.1.16, 2.3.1.9
   CoA + 7-Methyl-3-oxo-6-octenoyl-CoA ⇌ Acetyl-CoA + 5-Methylhex-4-enoyl-CoA  (cytosol)
   Genes: CP022479_1_355
   KEGG R08091; MetaNetX MNXR111670

19. 3-methylcrotonyl-CoA:acetyl-CoA C-acyltransferase (rxn07884_c0), EC 2.3.1.16, 2.3.1.9
   CoA + 5-Methyl-3-oxo-4-hexenoyl-CoA ⇌ H+ + Acetyl-CoA + Dimethylacryloyl-CoA  (cytosol)
   Genes: CP022479_1_355
   KEGG R08095; MetaNetX MNXR111674

20. acetyl-CoA C-acyltransferase, putative / 3-ketoacyl-CoA thiolase, putative (rxn03288_c0), EC 2.3.1.16, 2.3.1.9
   CoA + 3alpha,7alpha-Dihydroxy-5beta-24-oxocholestanoyl-CoA → Propionyl-CoA + Chenodeoxyglycocholoyl-CoA  (cytosol)
   Genes: CP022479_1_355

21. 3-ketoacyl-CoA thiolase (rxn08767_c0), EC 2.3.1.16, 2.3.1.9
   CoA + 3-Oxostearoyl-CoA → H+ + Acetyl-CoA + Palmitoyl-CoA  (cytosol)
   Genes: CP022479_1_355